# Cardiolipin Biosynthesis CL(18:1(11Z)/18:1(11Z)/20:0/22:1(13Z)) (SMP0099578, PW100601)

Organism: Drosophila melanogaster
Category: Metabolite Pathway / Metabolic

## Description
Cardiolipin (CL) is an important component of the inner mitochondrial membrane where it constitutes about 20% of the total lipid composition. It is essential for the optimal function of numerous enzymes that are involved in mitochondrial energy metabolism (Wikipedia). Cardiolipin biosynthesis occurs mainly in the mitochondria, but there also exists an alternative synthesis route for CDP-diacylglycerol that takes place in the endoplasmic reticulum. This second route may supplement this pathway. All membrane-localized enzymes are coloured dark green in the image. First, dihydroxyacetone phosphate (or glycerone phosphate) from glycolysis is used by the cytosolic enzyme glycerol-3-phosphate dehydrogenase [NAD(+)] to synthesize sn-glycerol 3-phosphate. Second, the mitochondrial outer membrane enzyme glycerol-3-phosphate acyltransferase esterifies an acyl-group to the sn-1 position of sn-glycerol 3-phosphate to form 1-acyl-sn-glycerol 3-phosphate (lysophosphatidic acid or LPA). Third, the enzyme 1-acyl-sn-glycerol-3-phosphate acyltransferase converts LPA into phosphatidic acid (PA or 1,2-diacyl-sn-glycerol 3-phosphate) by esterifying an acyl-group to the sn-2 position of the glycerol backbone. PA is then transferred to the inner mitochondrial membrane to continue cardiolipin synthesis. Fourth, magnesium-dependent phosphatidate cytidylyltransferase catalyzes the conversion of PA into CDP-diacylglycerol. Fifth, CDP-diacylglycerol--glycerol-3-phosphate 3-phosphatidyltransferase synthesizes phosphatidylglycerophosphate (PGP). Sixth, phosphatidylglycerophosphatase and protein-tyrosine phosphatase dephosphorylates PGP to form phosphatidylglycerol (PG). Last, cardiolipin synthase catalyzes the synthesis of cardiolipin by transferring a phosphatidyl group from a second CDP-diacylglycerol to PG. It requires a divalent metal cation cofactor.

## Steps
1. NADH + Dihydroxyacetone phosphate + Hydrogen Ion => NAD + Glycerol 3-phosphate; catalysed by Glycerol-3-phosphate dehydrogenase [NAD(+)], cytoplasmic (Gpdh)
2. Glycerol 3-phosphate + cis-Vaccenoyl-CoA => Coenzyme A + LPA(18:1(11Z)/0:0); catalysed by BcDNA.GH07066 (mino)
3. LPA(18:1(11Z)/0:0) + cis-Vaccenoyl-CoA => Coenzyme A + PA(18:1(11Z)/18:1(11Z)); catalysed by 1-acyl-sn-glycerol-3-phosphate acyltransferase (Agpat1)
4. Transport: PA(18:1(11Z)/18:1(11Z)) [Mitochondrial Outer Membrane] => PA(18:1(11Z)/18:1(11Z)) [Mitochondrial Inner Membrane]
5. Cytidine triphosphate + PA(18:1(11Z)/18:1(11Z)) => Pyrophosphate + CDP-DG(18:1(11Z)/18:1(11Z)); catalysed by Phosphatidate cytidylyltransferase (CdsA-RA); EC 2.7.7.41
6. CDP-DG(18:1(11Z)/18:1(11Z)) + Glycerol 3-phosphate => Cytidine monophosphate + PGP(18:1(11Z)/18:1(11Z)); catalysed by CDP-diacylglycerol--glycerol-3-phosphate 3-phosphatidyltransferase (PL D); EC 2.7.8.5
7. Water + PGP(18:1(11Z)/18:1(11Z)) => Phosphate + PG(18:1(11Z)/18:1(11Z)); catalysed by Phosphatidylglycerophosphatase and protein-tyrosine phosphatase 1 (PTPMT1)
8. CDP-DG(20:0/22:1(13Z)) + PG(18:1(11Z)/18:1(11Z)) => Cytidine monophosphate + CL(18:1(11Z)/18:1(11Z)/20:0/22:1(13Z)); catalysed by Probable cardiolipin synthase (CMP-forming) (CLS)

## Linked pathways
Glycolysis via Dihydroxyacetone phosphate

## Proteins
Phosphatidate cytidylyltransferase (CdsA-RA, B6IDT4); BcDNA.GH07066 (mino, Q9Y137); 1-acyl-sn-glycerol-3-phosphate acyltransferase (Agpat1, Q9VYJ4); Glycerol-3-phosphate dehydrogenase [NAD(+)], cytoplasmic (Gpdh, Q9VML0); CDP-diacylglycerol--glycerol-3-phosphate 3-phosphatidyltransferase (PL D, Q9VE36); Phosphatidylglycerophosphatase and protein-tyrosine phosphatase 1 (PTPMT1, Q9VCI6); Probable cardiolipin synthase (CMP-forming) (CLS, Q9VBN4)

## Metabolites
CDP-DG(18:1(11Z)/18:1(11Z)); CDP-DG(20:0/22:1(13Z)); CL(18:1(11Z)/18:1(11Z)/20:0/22:1(13Z)); Coenzyme A; Cytidine monophosphate; Cytidine triphosphate; Dihydroxyacetone phosphate; Glycerol 3-phosphate; Hydrogen Ion; LPA(18:1(11Z)/0:0); NAD; NADH; PA(18:1(11Z)/18:1(11Z)); PG(18:1(11Z)/18:1(11Z)); PGP(18:1(11Z)/18:1(11Z)); Phosphate; Pyrophosphate; Water; cis-Vaccenoyl-CoA

## References
PMID 21676256, PMID 22409430, PMID 21985965, PMID 10731132, PMID 12537568, PMID 12537572